# 1-Acyl-sn-glycero-3-phosphoglycerol (N-C18:0) metabolism (SMP0701438)

Organism: Dialister succinatiphilus YIT 11850
Category: Metabolite Pathway / Metabolic
Propagated by homology from SMP0653507

## Summary
The metabolism of 1-Acyl-sn-glycero-3-phosphoethanolamine compounds represents a tightly coordinated sequence of biosynthetic and degradative processes that connect lipid metabolism with central carbon pathways such as glycolysis. The pathway typically begins with the formation of glycerol 3-phosphate, generated through the NADPH-dependent reduction of dihydroxyacetone phosphate (DHAP) by glycerol-3-phosphate dehydrogenase, linking the lipid pathway to glycolytic intermediates. This glycerol 3-phosphate then serves as a foundational scaffold for phospholipid biosynthesis. In the first acylation step, glycerol-3-phosphate acyltransferase transfers an acyl group from a corresponding acyl-CoA (such as lauroyl-, myristoyl-, or palmitoyl-CoA) to the sn-1 position, producing a lysophosphatidic acid (LysoPA) species. A second acyl chain, typically unsaturated, is added at the sn-2 position by 1-acylglycerol-3-phosphate O-acyltransferase, forming a fully acylated phosphatidic acid (PA). This PA is then activated by CDP-diglyceride synthetase using cytidine triphosphate (CTP) to yield CDP-diacylglycerol (CDP-DG), a key intermediate in the biosynthesis of phospholipids. Through the action of phosphatidylserine synthase, L-serine is incorporated to form phosphatidylserine (PS), which is subsequently decarboxylated by phosphatidylserine decarboxylase to produce phosphatidylethanolamine (PE). This PE can then undergo N-acylation of its ethanolamine headgroup, catalyzed by phospholipase A1, which transfers an additional acyl group (often saturated) from an acyl-CoA to form 1-Acyl-sn-glycero-3-phosphoethanolamine (N-acyl-PE). At this point, the N-acyl-PE molecule may function as a membrane-associated signaling or structural lipid. However, it can also be routed back into central metabolism. Glycerophosphoryl diester phosphodiesterase hydrolyzes the compound to yield 1-acyl-sn-glycerol 3-phosphate, ethanolamine, and a proton. The liberated ethanolamine is further catabolized by ethanolamine ammonia-lyase, which converts it into acetaldehyde and ammonia. Acetaldehyde is then oxidized by acetaldehyde dehydrogenase in the presence of NAD⁺ and Coenzyme A to form acetyl-CoA, a core metabolic intermediate that feeds directly into the TCA cycle or glycolysis via the acetyl-CoA.